De Novo Triacylglycerol Biosynthesis TG(21:0/12:0/22:0) (SMP0108366, PW109408)

Organism: Bos taurus
Category: Metabolic
Propagated by homology from PW027229

Steps
1. NADH + Dihydroxyacetone phosphate + Hydrogen Ion => NAD + Glycerol 3-phosphate; catalyst: Glycerol-3-phosphate dehydrogenase [NAD(+)], cytoplasmic (GPD1)
2. Heneicosanoyl-CoA + Glycerol 3-phosphate => Coenzyme A + LPA(21:0/0:0); catalyst: Dihydroxyacetone phosphate acyltransferase (GNPAT)
3. Transport: LPA(21:0/0:0) [Mitochondrial Outer Membrane] => LPA(21:0/0:0) [Endoplasmic Reticulum Membrane]
4. LPA(21:0/0:0) + Lauroyl-CoA => Coenzyme A + PA(21:0/12:0); catalyst: 1-acyl-sn-glycerol-3-phosphate acyltransferase alpha (AGPAT1)
5. Water + PA(21:0/12:0) => DG(21:0/12:0/0:0) + Phosphate; catalyst: Lipin 1 (LPIN1)
6. DG(21:0/12:0/0:0) + Docosanoyl-CoA => Coenzyme A + TG(21:0/12:0/22:0); catalyst: Diacylglycerol O-acyltransferase 1 (DGAT1)

Linked pathways
Glycolysis via Dihydroxyacetone phosphate

Proteins
Glycerol-3-phosphate dehydrogenase [NAD(+)], cytoplasmic (GPD1, Q5EA88); Dihydroxyacetone phosphate acyltransferase (GNPAT, A4IF87); Lipin 1 (LPIN1, E1BPE8); Diacylglycerol O-acyltransferase 1 (DGAT1, Q8MK44); 1-acyl-sn-glycerol-3-phosphate acyltransferase alpha (AGPAT1, Q95JH2)

Metabolites
Coenzyme A; DG(21:0/12:0/0:0); Dihydroxyacetone phosphate; Docosanoyl-CoA; Glycerol 3-phosphate; Heneicosanoyl-CoA; Hydrogen Ion; LPA(21:0/0:0); Lauroyl-CoA; NAD; NADH; PA(21:0/12:0); Phosphate; TG(21:0/12:0/22:0); Water

Description
A triglyceride (TG, triacylglycerol, TAG, or triacylglyceride) is an ester derived from glycerol and three fatty acids. Triglycerides are the main constituents of body fat in humans and other animals, as well as vegetable fat. They are also present in the blood to enable the bidirectional transference of adipose fat and blood glucose from the liver, and are a major component of human skin oils (Wikipedia). De novo biosynthesis of triglycerides is also known as the phosphatidic acid pathway, and it is mainly associated with the liver and adipose tissue. All membrane-localized enzymes are coloured dark green in the image. First, dihydroxyacetone phosphate (or glycerone phosphate) from glycolysis is used by the cytosolic enzyme glycerol-3-phosphate dehydrogenase [NAD(+)] to synthesize sn-glycerol 3-phosphate. Second, the mitochondrial outer membrane enzyme glycerol-3-phosphate acyltransferase esterifies an acyl-group to the sn-1 position of sn-glycerol 3-phosphate to form 1-acyl-sn-glycerol 3-phosphate (lysophosphatidic acid or LPA). The next three steps are localized to the endoplasmic reticulum membrane. The enzyme 1-acyl-sn-glycerol-3-phosphate acyltransferase converts LPA into phosphatidic acid (1,2-diacyl-sn-glycerol 3-phosphate) by esterifying an acyl-group to the sn-2 position of the glycerol backbone. Next, magnesium-dependent phosphatidate phosphatase catalyzes the conversion of phosphatidic acid into diacylglycerol. Last, the enzyme diacylglycerol O-acyltransferase synthesizes triacylglycerol from diacylglycerol and a fatty acyl-CoA.

References
PMID 8944226